Glyoxylate and dicarboxylate metabolism in Lacticaseibacillus casei LC2W
Subsystem of Lactobacillus casei LC2W (Tjmoutinho/Lactobacillus), a genome-scale metabolic model of Lacticaseibacillus casei LC2W. It holds 7 reactions and 9 genes.
The model file names no subsystems; reactions are grouped by the subsystem or pathway that their identifiers have in BiGG, VMH, KEGG or MetaCyc, so a group may be only a fragment of its pathway.

1. glycine synthase (rxn00908_c), EC 1.4.4.2, 1.8.1.4, 2.1.2.10
   NAD + Glycine + Tetrahydrofolate <-> NADH + CO2 + NH3 + 5-10-Methylenetetrahydrofolate  (cytosol)
   Genes: 999378_._3_._peg_._1891

2. 4-hydroxy-2-oxoglutarate glyoxylate-lyase (pyruvate-forming) (rxn00328_c), EC 4.1.3.16, 4.1.3.42
   4-Hydroxy-2-oxoglutarate <-> Pyruvate + Glyoxalate  (cytosol)
   Genes: ((999378_._3_._peg_._2786 or 999378_._3_._peg_._2787 or 999378_._3_._peg_._48) and 999378_._3_._peg_._48) or 999378_._3_._peg_._48

3. Glycolate:NADP+ oxidoreductase (rxn00324_c), EC 1.1.1.26, 1.1.1.79
   NADP + Glycolate <-> NADPH + Glyoxalate + H+  (cytosol)
   Genes: 999378_._3_._peg_._186 and 999378_._3_._peg_._186

4. Glycolate:NAD+ oxidoreductase (rxn00512_c), EC 1.1.1.26, 1.1.1.29, 1.1.99.14
   NAD + Glycolate <-> NADH + Glyoxalate + H+  (cytosol)
   Genes: (999378_._3_._peg_._186 and 999378_._3_._peg_._186) or 999378_._3_._peg_._186

5. 2-Phosphoglycolate phosphohydrolase (rxn00980_c), EC 3.1.3.18
   H2O + 2-Phosphoglycolate -> Phosphate + Glycolate  (cytosol)
   Genes: 999378_._3_._peg_._818

6. hydroxypyruvate carboxy-lyase (glycolaldehyde-forming) (rxn01014_c), EC 4.1.1.40
   H+ + Hydroxypyruvate <-> CO2 + Glycolaldehyde  (cytosol)
   Genes: 999378_._3_._peg_._1344 or 999378_._3_._peg_._1345

7. glycolaldehyde:NAD+ oxidoreductase (rxn00979_c), EC 1.2.1.21
   H2O + NAD + Glycolaldehyde -> NADH + 2 H+ + Glycolate  (cytosol)
   Genes: 999378_._3_._peg_._2523

Genes: 999378_._3_._peg_._186, 999378_._3_._peg_._2523, 999378_._3_._peg_._1891, 999378_._3_._peg_._2786, 999378_._3_._peg_._2787, 999378_._3_._peg_._48, 999378_._3_._peg_._818, 999378_._3_._peg_._1344, 999378_._3_._peg_._1345